Skeletal Muscle ['T1(81436)'] (ACabbia/tissueModels-distance): Reactions with no subsystem (part 1 of 2)
Organism: an organism or community that the file does not name
249 reactions and 185 genes.

1. N-Acetylneuraminate lyase (reversible)
   N-acetylneuraminate ⇌ aldehydo-N-acetyl-D-mannosamine + pyruvate  (cytoplasm)

2. L-Serine:pyruvate aminotransferase Glycine, serine and threonine metabolism EC:2.6.1.51
   pyruvate + L-serine → L-alanine + 3-hydroxypyruvate  (cytoplasm)
   Genes: HGNC:341

3. adenylosuccinate lyase
   N(6)-(1,2-dicarboxylatoethyl)-AMP(4-) → AMP(2-) + fumarate(2-)  (cytoplasm)
   Genes: HGNC:291

4. Propinol adenylate:CoA ligase (AMP-forming) Propanoate metabolism EC:6.2.1.17 EC:6.2.1.1
   Propinol adenylate + coenzyme A(4-) ⇌ AMP(2-) + 2 H+ + propionyl-CoA(4-)  (cytoplasm)
   Genes: HGNC:15814 or HGNC:16091 or HGNC:24723

5. EC:6.2.1.3
   ATP(4-) + coenzyme A(4-) + palmitoleate ⇌ palmitoleoyl-CoA(4-) + AMP(2-) + diphosphate(3-)  (cytoplasm)

6. Palmitoyl-CoA:L-carnitine O-palmitoyltransferase Fatty acid metabolism EC:2.3.1.21
   palmitoleoyl-CoA(4-) + (R)-carnitine ⇌ coenzyme A(4-) + O-palmitoleoylcarnitine  (cytoplasm)

7. R group phosphotase 3
   fatty acid anion + ATP(4-) + coenzyme A(4-) + 4 H+ → fatty acyl-CoA + AMP(2-) + diphosphate(3-)  (cytoplasm)

8. RE3160
   ATP(4-) + coenzyme A(4-) + (6Z,9Z,12Z,15Z,18Z)-tetracosapentaenoate ⇌ AMP(2-) + diphosphate(3-) + (6Z,9Z,12Z,15Z,18Z)-tetracosapentaenoyl-CoA(4-)  (cytoplasm)

9. nicotinamide-nucleotide adenylyltransferase
   ATP(4-) + H+ + NMN(-) ⇌ NAD(1-) + diphosphate(3-)  (cytoplasm)
   Genes: HGNC:16789 or HGNC:20989

10. alcohol dehydrogenase (L-1,2-propanediol)
   (S)-propane-1,2-diol + NAD(1-) → H+ + (S)-lactaldehyde + NADH(2-)  (cytoplasm)
   Genes: HGNC:16354 or (HGNC:249 and HGNC:250) or (HGNC:249 and HGNC:251) or HGNC:249 or (HGNC:250 and HGNC:251) or HGNC:250 or HGNC:251 or HGNC:252 or HGNC:253 or HGNC:255 or HGNC:256 or HGNC:28697

11. Propane-1,2-diol:NAD+ 1-oxidoreductase
   H+ + (R)-lactaldehyde + NADH(2-) → (R)-propane-1,2-diol + NAD(1-)  (cytoplasm)
   Genes: HGNC:381

12. alcohol dehydrogenase, forward rxn (ethanol -> acetaldehyde)
   ethanol + NAD(1-) → acetaldehyde + H+ + NADH(2-)  (cytoplasm)
   Genes: HGNC:16354 or (HGNC:249 and HGNC:250) or (HGNC:249 and HGNC:251) or HGNC:249 or (HGNC:250 and HGNC:251) or HGNC:250 or HGNC:251 or HGNC:252 or HGNC:253 or HGNC:255 or HGNC:256 or HGNC:28697

13. Thioredoxin (ubiquinone 10) reductase (NADH)
   H+ + NADH(2-) + coenzyme Q10 → NAD(1-) + ubiquinol-10  (cytoplasm)
   Genes: HGNC:12437

14. glutathione:NAD+ oxidoreductase Glutamate metabolism EC:1.8.1.7
   2 glutathionate(1-) + NAD(1-) ⇌ glutathione disulfide(2-) + H+ + NADH(2-)  (cytoplasm)
   Genes: HGNC:4623

15. glutathione oxidoreductase
   glutathione disulfide(2-) + H+ + NADPH(4-) → 2 glutathionate(1-) + NADP(3-)  (cytoplasm)
   Genes: HGNC:4623

16. gamma-glutamyltranspeptidase Glutathione metabolism EC:3.4.11.4
   glutathionate(1-) + H2O ⇌ L-cysteinylglycine + L-glutamate(1-)  (cytoplasm)
   Genes: HGNC:4250 or HGNC:4251 or HGNC:4260 or HGNC:26891 or HGNC:4259 or HGNC:16437 or HGNC:18596 or HGNC:33426

17. 3-Methoxy-4-hydroxyphenylglycolaldehyde:NADP+ oxidoreductase
   3-Methoxy-4-hydroxyphenylglycolaldehyde + H2O + NADP(3-) → vanillylmandelate + 2 H+ + NADPH(4-)  (cytoplasm)
   Genes: HGNC:405 or HGNC:409 or HGNC:410 or HGNC:411

18. Thioredoxin (ubiquinone 10) reductase (NADPH)
   H+ + NADPH(4-) + coenzyme Q10 → NADP(3-) + ubiquinol-10  (cytoplasm)
   Genes: HGNC:12437

19. alcohol dehydrogenase (ethanol, NADP), forward reaction
   ethanol + NADP(3-) → acetaldehyde + H+ + NADPH(4-)  (cytoplasm)
   Genes: HGNC:380

20. cytidine monophospho-N-acetylneuraminic acid hydroxylase  EC:1.14.18.2
   CMP-N-acetyl-beta-neuraminate(2-) + H+ + NADPH(4-) + dioxygen ⇌ CMP-N-glycoloyl-beta-neuraminate(2-) + H2O + NADP(3-)  (cytoplasm)

21. CMP-N-acetylneuraminate,ferrocytochrome-b5:oxygen oxidoreductase (N-acetyl-hydroxylating) Aminosugars metabolism EC:1.14.18.2
   CMP-N-acetyl-beta-neuraminate(2-) + H+ + NADH(2-) + dioxygen ⇌ CMP-N-glycoloyl-beta-neuraminate(2-) + H2O + NAD(1-)  (cytoplasm)

22. CTP:N-acylneuraminate cytidylyltransferase Aminosugars metabolism EC:2.7.7.43
   N-glycoloylneuraminate + CTP(4-) ⇌ CMP-N-glycoloyl-beta-neuraminate(2-) + diphosphate(3-)  (cytoplasm)
   Genes: HGNC:18290

23. N-acetylneuraminate,ferrocytochrome-b5:oxygen oxidoreductase (N-acetyl-hydroxylating) Aminosugars metabolism EC:1.14.18.2
   3 N-acetylneuraminate + H2O + NAD(1-) + dioxygen ⇌ 3 N-glycoloylneuraminate + H+ + NADH(2-)  (cytoplasm)

24. (S)-Methylmalonate semialdehyde:NAD+ oxidoreductase Valine, leucine and isoleucine degradation EC:1.2.1.3
   2-methyl-3-oxopropanoate + H2O + NAD(1-) ⇌ methylmalonic acid + 2 H+ + NADH(2-)  (cytoplasm)
   Genes: HGNC:403 or HGNC:404 or HGNC:407 or HGNC:412 or HGNC:877

25. 5-Hydroxyindoleacetaldehyde:NAD+ oxidoreductase Tryptophan metabolism EC:1.2.1.3
   (5-hydroxyindol-3-yl)acetaldehyde + H2O + NAD(1-) ⇌ (5-hydroxyindol-3-yl)acetic acid + 2 H+ + NADH(2-)  (cytoplasm)
   Genes: HGNC:403 or HGNC:407 or HGNC:412 or HGNC:877

26. S-(hydroxymethyl)glutathione dehydrogenase Methane metabolism EC:1.1.1.284
   S-(hydroxymethyl)glutathione(1-) + NAD(1-) ⇌ S-formylglutathionate(1-) + H+ + NADH(2-)  (cytoplasm)
   Genes: HGNC:253

27. RE3347
   FAD + H+ + NADH(2-) ⇌ FADH2(2-) + NAD(1-)  (cytoplasm)

28. Isocitrate:NADP+ oxidoreductase (decarboxylating) Citrate cycle (TCA cycle) EC:1.1.1.42
   isocitrate(3-) + NADP(3-) ⇌ oxalatosuccinate(3-) + H+ + NADPH(4-)  (cytoplasm)
   Genes: HGNC:5382

29. Oxalosuccinate:NADP+ oxidoreductase (decarboxylating) Citrate cycle (TCA cycle) EC:1.1.1.42
   oxalatosuccinate(3-) + H+ → 2-oxoglutarate(2-) + CO2  (cytoplasm)
   Genes: HGNC:5382

30. Aldehyde:NADP+ oxidoreductase Phenylalanine metabolism EC:1.2.1.5
   H2O + NADP(3-) + phenylacetaldehyde ⇌ 2 H+ + NADPH(4-) + phenylacetate  (cytoplasm)
   Genes: HGNC:405 or HGNC:409 or HGNC:410 or HGNC:411

31. trans-4-Hydroxy-L-proline:NADP+ 5-oxidoreductase Arginine and proline metabolism EC:1.5.1.2
   trans-4-hydroxy-L-proline + NADP(3-) ⇌ (3R,5S)-1-pyrroline-3-hydroxy-5-carboxylic acid + 2 H+ + NADPH(4-)  (cytoplasm)
   Genes: HGNC:30262 or HGNC:9721

32. RE0383
   L-gulonate + NADP(3-) ⇌ D-glucuronate + H+ + NADPH(4-)  (cytoplasm)
   Genes: HGNC:380

33. Hydroxymethylglutaryl CoA reductase (ir) in cytosol
   2 H+ + (3S)-3-hydroxy-3-methylglutaryl-CoA + 2 NADPH(4-) → coenzyme A(4-) + (R)-mevalonate + 2 NADP(3-)  (cytoplasm)
   Genes: HGNC:5006

34. fatty-acid--CoA ligase (octanoate, n-C8:0)
   ATP(4-) + coenzyme A(4-) + octanoate → AMP(2-) + octanoyl-CoA(4-) + diphosphate(3-)  (cytoplasm)
   Genes: HGNC:3570

35. Acetyl adenylate:CoA ligase (AMP-forming) Pyruvate metabolism EC:6.2.1.1
   5'-acetylphosphoadenosine + coenzyme A(4-) → acetyl-CoA(4-) + AMP(2-) + H+  (cytoplasm)
   Genes: HGNC:15814

36. Hydroxymethylglutaryl CoA synthase (ir)
   acetoacetyl-CoA(4-) + acetyl-CoA(4-) + H2O → coenzyme A(4-) + H+ + (3S)-3-hydroxy-3-methylglutaryl-CoA  (cytoplasm)
   Genes: HGNC:5007

37. RE3245
   H2O + oleoyl-CoA(4-) ⇌ coenzyme A(4-) + H+ + oleate  (cytoplasm)

38. fatty-acid--CoA ligase (decanoate, n-C10:0)
   ATP(4-) + coenzyme A(4-) + decanoate → AMP(2-) + decanoyl-CoA(4-) + diphosphate(3-)  (cytoplasm)

39. fatty-acid--CoA ligase (dodecanoate, n-C12:0)
   ATP(4-) + coenzyme A(4-) + dodecanoate → AMP(2-) + lauroyl-CoA(4-) + diphosphate(3-)  (cytoplasm)

40. cytidylate kinase (dCMP)
   CTP(4-) + dCMP(2-) ⇌ CDP(3-) + dCDP(3-)  (cytoplasm)
   Genes: HGNC:18170

41. cytidylate kinase (CMP,CTP)
   CMP(2-) + CTP(4-) ⇌ 2 CDP(3-)  (cytoplasm)
   Genes: HGNC:18170

42. carboxylic acid dissociation
   CO2 + H2O ⇌ H+ + hydrogencarbonate  (mitochondrion)
   Genes: HGNC:1377 or HGNC:1378

43. Acetyl-Coa carboxylase, beta isoform
   acetyl-CoA(4-) + ATP(4-) + hydrogencarbonate → ADP(3-) + H+ + malonyl-CoA(5-) + phosphate  (mitochondrion)
   Genes: HGNC:85

44. inorganic diphosphatase, endoplasmic reticulum, EC 3.6.1.1
   H2O + diphosphate(3-) → H+ + 2 phosphate  (endoplasmic reticulum)
   Genes: HGNC:24861 or HGNC:28906 or HGNC:4056

45. UDP-N-acetyl-D-glucosamine 2-epimerase (Hydrolysis)
   H2O + UDP-N-acetyl-alpha-D-glucosamine(2-) → aldehydo-N-acetyl-D-mannosamine + H+ + UDP(3-)  (cytoplasm)
   Genes: HGNC:23657

46. Fe(II):oxygen oxidoreductase Porphyrin and chlorophyll metabolism EC:1.16.3.1
   4 iron(2+) + 4 H+ + dioxygen → 4 iron(3+) + 2 H2O  (extracellular space)
   Genes: HGNC:17345 or (HGNC:2295 and HGNC:3976 and HGNC:3999) or HGNC:2295

47. Acetate:CoA ligase (AMP-forming) Pyruvate metabolism EC:6.2.1.1
   acetate + ATP(4-) + H+ → 5'-acetylphosphoadenosine + diphosphate(3-)  (cytoplasm)
   Genes: HGNC:15814 or HGNC:16091

48. r0121
   GTP(4-) + H2O + 4 H+ ⇌ Formamidopyrimidine nucleoside triphosphate  (nucleus)
   Genes: HGNC:4193

49. r0776
   Formamidopyrimidine nucleoside triphosphate + H2O ⇌ 2,5-diamino-6-ribosylamino-4(3H)pyrimidinone 5'-triphosphate + formate + 5 H+  (nucleus)
   Genes: HGNC:4193

50. r0778
   2,5-diamino-6-ribosylamino-4(3H)pyrimidinone 5'-triphosphate + 4 H+ ⇌ 2,5-Diamino-6-(5-triphosphoryl-3,4-trihydroxy-2-oxopentyl)- amino-4-oxopyrimidine  (nucleus)
   Genes: HGNC:4193

51. r0709
   7,8-dihydroneopterin 3'-triphosphate(4-) + H2O + 4 H+ ⇌ 2,5-Diamino-6-(5-triphosphoryl-3,4-trihydroxy-2-oxopentyl)- amino-4-oxopyrimidine  (nucleus)
   Genes: HGNC:4193

52. citrate hydro-lyase Citrate cycle (TCA cycle) / Glyoxylate and dicarboxylate metabolism EC:4.2.1.4
   citrate(3-) ⇌ cis-aconitate(3-) + H2O  (mitochondrion)
   Genes: HGNC:117 or HGNC:118

53. isocitrate hydro-lyase Citrate cycle (TCA cycle) / Glyoxylate and dicarboxylate metabolism EC:4.2.1.3
   isocitrate(3-) ⇌ cis-aconitate(3-) + H2O  (mitochondrion)
   Genes: HGNC:117 or HGNC:118

54. Propanoate:CoA ligase (AMP-forming) Propanoate metabolism EC:6.2.1.1 EC:6.2.1.17
   ATP(4-) + 2 H+ + propionate → Propinol adenylate + diphosphate(3-)  (cytoplasm)
   Genes: HGNC:15814 or HGNC:16091 or HGNC:24723

55. Propanoate:CoA ligase (AMP-forming) Propanoate metabolism EC:6.2.1.1 EC:6.2.1.17
   ATP(4-) + 2 H+ + propionate → Propinol adenylate + diphosphate(3-)  (mitochondrion)
   Genes: HGNC:15814 or HGNC:16091 or HGNC:24723

56. Propinol adenylate:CoA ligase (AMP-forming) Propanoate metabolism EC:6.2.1.17
   Propinol adenylate + coenzyme A(4-) ⇌ AMP(2-) + 2 H+ + propionyl-CoA(4-)  (mitochondrion)
   Genes: HGNC:15814 or HGNC:16091 or HGNC:24723

57. RE1514
   ATP(4-) + coenzyme A(4-) + linoleate ⇌ AMP(2-) + linoleoyl-CoA + diphosphate(3-)  (mitochondrion)
   Genes: HGNC:16496 or HGNC:16526 or HGNC:3569 or HGNC:3570 or HGNC:3571

58. Lactose 6-phosphate galactohydrolase Galactose metabolism EC:3.2.1.23
   Lactose-6P + H2O ⇌ lactose + phosphate  (extracellular space)
   Genes: HGNC:4298

59. L-Phenylalanine,tetrahydrobiopterin:oxygen oxidoreductase (4-hydroxylating) Phenylalanine, tyrosine and tryptophan biosynthesis EC:1.14.16.1
   dioxygen + L-phenylalanine + 5,6,7,8-tetrahydrobiopterin ⇌ 6,7-dihydrobiopterin + H2O + L-tyrosine  (cytoplasm)
   Genes: HGNC:8582

60. ATP:Sedoheptulose 7-phosphate 1-phosphotransferase EC:2.7.1.11
   ATP(4-) + sedoheptulose 7-phosphate(2-) ⇌ sedoheptulose 1,7-bisphosphate(4-) + ADP(3-) + H+  (cytoplasm)
   Genes: HGNC:8876 or HGNC:8877 or HGNC:8878

61. Sedoheptulose 1,7-bisphosphate D-glyceraldehyde-3-phosphate-lyase Carbon fixation EC:4.1.2.13
   sedoheptulose 1,7-bisphosphate(4-) ⇌ glycerone phosphate(2-) + D-erythrose 4-phosphate(2-)  (cytoplasm)
   Genes: HGNC:414 or HGNC:417 or HGNC:418

62. 2-(Formamido)-N1-(5-phosphoribosyl)acetamidine cyclo-ligase (ADP-forming) Purine metabolism EC:6.3.3.1
   ATP(4-) + 2-formamido-N(1)-(5-O-phosphonato-D-ribosyl)acetamidine ⇌ ADP(3-) + 5-amino-1-(5-phosphonato-D-ribosyl)imidazol-3-ium + 2 H+ + phosphate  (cytoplasm)
   Genes: HGNC:4163

63. phosphoribosylaminoimidazole carboxylase / phosphoribosylaminoimidazolesuccinocarboxamide synthase
   5-amino-1-(5-phosphonato-D-ribosyl)imidazol-3-ium + L-aspartate(1-) + ATP(4-) + CO2 ⇌ SAICAR(4-) + ADP(3-) + 2 H+ + phosphate  (cytoplasm)
   Genes: HGNC:8587

64. adenylosuccinate lyase
   SAICAR(4-) → 5-amino-1-(5-phospho-D-ribosyl)imidazole-4-carboxamide(2-) + fumarate(2-)  (cytoplasm)
   Genes: HGNC:291

65. Isocitrate:NADP+ oxidoreductase (decarboxylating) Citrate cycle (TCA cycle) EC:1.1.1.42
   isocitrate(3-) + NADP(3-) → oxalatosuccinate(3-) + H+ + NADPH(4-)  (peroxisome)
   Genes: HGNC:5382

66. Oxalosuccinate:NADP+ oxidoreductase (decarboxylating) Citrate cycle (TCA cycle) EC:1.1.1.42
   oxalatosuccinate(3-) + H+ → 2-oxoglutarate(2-) + CO2  (peroxisome)
   Genes: HGNC:5382

67. 2-Oxoadipate:lipoamde 2-oxidoreductase(decarboxylating and acceptor-succinylating) Lysine degradation EC:1.2.4.2
   2-oxoadipate(2-) + H+ + lipoamide → S(8)-glutaryldihydrolipoamide + CO2  (mitochondrion)
   Genes: HGNC:8124

68. Glutaryl-CoA:dihydrolipoamide S-succinyltransferase Lysine degradation EC:2.3.1.61
   S(8)-glutaryldihydrolipoamide + coenzyme A(4-) → dihydrolipoamide + glutaryl-CoA(5-)  (mitochondrion)
   Genes: HGNC:2911

69. succinyl-CoA:enzyme N6-(dihydrolipoyl)lysine S-succinyltransferase Citrate cycle (TCA cycle) EC:2.3.1.61
   dihydrolipoamide + succinyl-CoA(5-) ⇌ S(8)-succinyldihydrolipoamide + coenzyme A(4-)  (mitochondrion)
   Genes: HGNC:2911

70. 2-oxoglutarate dehydrogenase E1 component Citrate cycle (TCA cycle) EC:1.2.4.2
   3-carboxy-1-hydroxypropylthiamine diphosphate + lipoamide ⇌ S(8)-succinyldihydrolipoamide + thiamine(1+) diphosphate(1-)  (mitochondrion)
   Genes: HGNC:8124

71. 2-oxoglutarate dehydrogenase E1 component Citrate cycle (TCA cycle) EC:1.2.4.2
   2-oxoglutarate(2-) + H+ + thiamine(1+) diphosphate(1-) → 3-carboxy-1-hydroxypropylthiamine diphosphate + CO2  (mitochondrion)
   Genes: HGNC:8124

72. DMNONCRNCPT2
   coenzyme A(4-) + O-(4,8-dimethylnonanoyl)carnitine ⇌ (R)-carnitine + 4,8 dimethylnonanoyl-CoA  (mitochondrion)

73. fatty acid beta oxidation(C9br-->C7br)m
   coenzyme A(4-) + 4,8 dimethylnonanoyl-CoA + FAD + H2O + NAD(1-) → acetyl-CoA(4-) + 2,6-dimethylheptanoyl-CoA(4-) + FADH2(2-) + H+ + NADH(2-)  (mitochondrion)

74. acetyl-CoA C-acetyltransferase, mitochondrial
   2 acetyl-CoA(4-) → acetoacetyl-CoA(4-) + coenzyme A(4-)  (mitochondrion)
   Genes: (HGNC:4801 and HGNC:4803) or HGNC:93

75. Hydroxymethylglutaryl CoA synthase (ir)
   acetoacetyl-CoA(4-) + acetyl-CoA(4-) + H2O → coenzyme A(4-) + H+ + (3S)-3-hydroxy-3-methylglutaryl-CoA  (mitochondrion)
   Genes: HGNC:5008

76. Succinyl-CoA:glycine C-succinyl-transferase(decarboxylating) EC:2.3.1.37
   glycine + H+ + succinyl-CoA(5-) ⇌ 2-amino-3-oxoadipic acid + coenzyme A(4-)  (mitochondrion)
   Genes: HGNC:396 or HGNC:397

77. Succinyl-CoA:glycine C-succinyl-transferase(decarboxylating) EC:2.3.1.37
   2-amino-3-oxoadipic acid ⇌ 5-aminolevulinic acid + CO2  (mitochondrion)
   Genes: HGNC:396 or HGNC:397

78. acetyl-CoA:enzyme N6-(dihydrolipoyl)lysine S-acetyltransferase Glycolysis / Gluconeogenesis / Alanine and aspartate metabolism / Pyruvate metabolism EC:2.3.1.12, EC 2.3.1.168
   S(6)-acetyldihydrolipoamide + coenzyme A(4-) → acetyl-CoA(4-) + dihydrolipoamide  (mitochondrion)
   Genes: HGNC:2896

79. Acetyl-CoA hydrolase Pyruvate metabolism EC:3.1.2.1
   acetyl-CoA(4-) + H2O → acetate + coenzyme A(4-) + H+  (mitochondrion)

80. Octanoyl-CoA:acetyl-CoA C-acyltransferase Fatty acid elongation in mitochondria / Fatty acid metabolism EC:2.3.1.16
   acetyl-CoA(4-) + octanoyl-CoA(4-) ⇌ 3-oxodecanoyl-CoA + coenzyme A(4-)  (mitochondrion)
   Genes: HGNC:83 or (HGNC:4801 and HGNC:4803)

81. (S)-Hydroxydecanoyl-CoA:NAD+ oxidoreductase Fatty acid elongation in mitochondria / Fatty acid metabolism EC:1.1.1.35 EC:1.1.1.211
   (S)-3-hydroxydecanoyl-CoA(4-) + NAD(1-) ⇌ 3-oxodecanoyl-CoA + H+ + NADH(2-)  (mitochondrion)
   Genes: HGNC:4799 or (HGNC:4801 and HGNC:4803)

82. glutamate dehydrogenase (NAD) (mitochondrial)
   L-glutamate(1-) + H2O + NAD(1-) ⇌ 2-oxoglutarate(2-) + H+ + NADH(2-) + ammonium  (mitochondrion)
   Genes: HGNC:4335 or HGNC:4336

83. Isocitrate dehydrogenase (NADP+)
   isocitrate(3-) + NADP(3-) ⇌ 2-oxoglutarate(2-) + CO2 + NADPH(4-)  (mitochondrion)
   Genes: HGNC:5383

84. tyrosine transaminase, mitochondrial
   2-oxoglutarate(2-) + L-tyrosine ⇌ 3-(4-hydroxyphenyl)pyruvate + L-glutamate(1-)  (mitochondrion)
   Genes: HGNC:11573 or HGNC:4433

85. valine transaminase, mitochondiral
   2-oxoglutarate(2-) + L-valine ⇌ 3-methyl-2-oxobutanoate + L-glutamate(1-)  (mitochondrion)
   Genes: HGNC:977

86. L-Alanine:2-oxoglutarate aminotransferase Glutamate metabolism / Alanine and aspartate metabolism EC:2.6.1.2
   2-oxoglutarate(2-) + L-alanine ⇌ L-glutamate(1-) + pyruvate  (mitochondrion)
   Genes: HGNC:18062 or HGNC:4552

87. RE1233
   L-kynurenine + 2-oxoglutarate(2-) ⇌ L-glutamate(1-) + H2O + kynurenate  (mitochondrion)
   Genes: HGNC:17929 or HGNC:33238

88. pyruvate:[dihydrolipoyllysine-residue acetyltransferase]-lipoyllysine 2-oxidoreductase (decarboxylating, acceptor-acetylating) EC:1.2.4.1
   H+ + lipoamide + pyruvate → S(6)-acetyldihydrolipoamide + CO2  (mitochondrion)
   Genes: (HGNC:8806 and HGNC:8808) or HGNC:8807

89. 2-oxoglutarate:[dihydrolipoyllysine-residue succinyltransferase]-lipoyllysine 2-oxidoreductase (decarboxylating, acceptor-succinylating) EC:1.2.4.2
   2-oxoglutarate(2-) + H+ + lipoamide → S(8)-succinyldihydrolipoamide + CO2  (mitochondrion)
   Genes: HGNC:8124

90. trans-Hexadec-2-enoyl-CoA reductase Fatty acid elongation in mitochondria EC:1.3.1.38
   H+ + (E)-hexadec-2-enoyl-CoA(4-) + NADPH(4-) → NADP(3-) + palmitoyl-CoA(4-)  (mitochondrion)
   Genes: HGNC:19691

91. Glycerol:NADP+ oxidoreductase Glycerolipid metabolism EC:1.1.1.72 EC:1.1.1.2, EC 1.1.1.21, 1.1.1.372
   glycerol + NADP(3-) → D-glyceraldehyde + H+ + NADPH(4-)  (mitochondrion)
   Genes: HGNC:380 or HGNC:381

92. D-Glyceraldehyde:NAD+ oxidoreductase Glycerolipid metabolism EC:1.2.1.3
   D-glyceraldehyde + H2O + NAD(1-) → D-glycerate + 2 H+ + NADH(2-)  (mitochondrion)
   Genes: HGNC:403 or HGNC:404 or HGNC:407 or HGNC:412 or HGNC:877

93. ATP:(R)-glycerate 3-phosphotransferase Glycine, serine and threonine metabolism EC:2.7.1.31
   ATP(4-) + D-glycerate → 3-phosphonato-D-glycerate(3-) + ADP(3-) + H+  (mitochondrion)
   Genes: HGNC:24247

94. glutathione:NAD+ oxidoreductase Glutamate metabolism EC:1.8.1.7
   2 glutathionate(1-) + NAD(1-) ⇌ glutathione disulfide(2-) + H+ + NADH(2-)  (mitochondrion)
   Genes: HGNC:4623

95. Succinate-semialdehyde:NAD+ oxidoreductase Glutamate metabolism / Tyrosine metabolism / Butanoate metabolism EC:1.2.1.24 EC:1.2.1.16
   H2O + NAD(1-) + 4-oxobutanoate ⇌ 2 H+ + NADH(2-) + succinate(2-)  (mitochondrion)
   Genes: HGNC:408

96. glycine synthase Nitrogen metabolism EC:2.1.2.10
   CO2 + (6R)-5,10-methylenetetrahydrofolate(2-) + NADH(2-) + ammonium → glycine + NAD(1-) + (6S)-5,6,7,8-tetrahydrofolate(2-)  (mitochondrion)
   Genes: HGNC:4313 and HGNC:473 and HGNC:2898 and HGNC:4208

97. EC:1.1.1.42
   isocitrate(3-) + NAD(1-) ⇌ oxalatosuccinate(3-) + H+ + NADH(2-)  (mitochondrion)
   Genes: HGNC:5384 and HGNC:5385 and HGNC:5386

98. Oxalosuccinate:NADP+ oxidoreductase (decarboxylating) Citrate cycle (TCA cycle) EC:1.1.1.42
   oxalatosuccinate(3-) + H+ → 2-oxoglutarate(2-) + CO2  (mitochondrion)
   Genes: HGNC:5383 or (HGNC:5384 and HGNC:5385 and HGNC:5386)

99. 4-aminobutanal:NAD+ 1-oxidoreductase; 4-aminobutyraldehyde:NAD+ oxidoreductase Urea cycle and metabolism of amino groups / beta-Alanine metabolism EC:1.2.1.3 EC:1.2.1.19
   4-ammoniobutanal + H2O + NAD(1-) ⇌ gamma-aminobutyric acid + 2 H+ + NADH(2-)  (mitochondrion)
   Genes: HGNC:403 or HGNC:404 or HGNC:407 or HGNC:412 or HGNC:877

100. 4-Aminobutyraldehyde:NAD+ oxidoreductase Urea cycle and metabolism of amino groups EC:1.2.1.3
   4-ammoniobutanal + H2O + NADP(3-) ⇌ gamma-aminobutyric acid + 2 H+ + NADPH(4-)  (mitochondrion)
   Genes: HGNC:403 or HGNC:404 or HGNC:407 or HGNC:412 or HGNC:877

101. trans-Dodec-2-enoyl-CoA reductase Fatty acid elongation in mitochondria EC:1.3.1.38
   trans-dodec-2-enoyl-CoA(4-) + H+ + NADPH(4-) → lauroyl-CoA(4-) + NADP(3-)  (mitochondrion)
   Genes: HGNC:19691

102. Isocitrate:NADP+ oxidoreductase (decarboxylating) Citrate cycle (TCA cycle) EC:1.1.1.42
   isocitrate(3-) + NADP(3-) → oxalatosuccinate(3-) + H+ + NADPH(4-)  (mitochondrion)
   Genes: HGNC:5383

103. trans-Dec-2-enoyl-CoA reductase Fatty acid elongation in mitochondria EC:1.3.1.38
   trans-dec-2-enoyl-CoA(4-) + H+ + NADPH(4-) → decanoyl-CoA(4-) + NADP(3-)  (mitochondrion)
   Genes: HGNC:19691

104. Decanoyl-CoA:acetyl-CoA C-acyltransferase Fatty acid elongation in mitochondria / Fatty acid metabolism EC:2.3.1.16
   acetyl-CoA(4-) + decanoyl-CoA(4-) ⇌ 3-oxolauroyl-CoA + coenzyme A(4-)  (mitochondrion)
   Genes: HGNC:83 or (HGNC:4801 and HGNC:4803)

105. (S)-3-Hydroxydodecanoyl-CoA:NAD+ oxidoreductase Fatty acid elongation in mitochondria / Fatty acid metabolism EC:1.1.1.35 EC:1.1.1.211
   (S)-3-hydroxylauroyl-CoA(4-) + NAD(1-) ⇌ 3-oxolauroyl-CoA + H+ + NADH(2-)  (mitochondrion)
   Genes: HGNC:4799 or (HGNC:4801 and HGNC:4803)

106. trans-4-Hydroxy-L-proline:NAD+ 5-oxidoreductase Arginine and proline metabolism EC:1.5.1.2
   trans-4-hydroxy-L-proline + NAD(1-) ⇌ (3R,5S)-1-pyrroline-3-hydroxy-5-carboxylic acid + 2 H+ + NADH(2-)  (mitochondrion)
   Genes: HGNC:17325

107. RE2908
   (S)-3-hydroxypalmitoleoyl-CoA + NAD(1-) ⇌ 3-oxopalmitoleoyl-CoA + H+ + NADH(2-)  (mitochondrion)
   Genes: HGNC:4799 or HGNC:4800 or (HGNC:4801 and HGNC:4803)

108. RE2916
   3-oxopalmitoleoyl-CoA + coenzyme A(4-) ⇌ cis-myrist-7-enoyl-CoA + acetyl-CoA(4-)  (mitochondrion)
   Genes: HGNC:4801 or HGNC:4803 or HGNC:83

109. RE2914
   cis-myrist-7-enoyl-CoA + FAD ⇌ trans,cis-myristo-2,7-dienoyl-CoA + FADH2(2-)  (mitochondrion)
   Genes: HGNC:89 or HGNC:88 or HGNC:92 or HGNC:21497

110. RE2920
   trans,cis-myristo-2,7-dienoyl-CoA + H2O ⇌ cis-(3S)-hydroxytetradec-7-enoyl-CoA  (mitochondrion)
   Genes: HGNC:3151 or HGNC:3247 or HGNC:4801 or HGNC:4803

111. RE2909
   cis-(3S)-hydroxytetradec-7-enoyl-CoA + NAD(1-) ⇌ 3-oxomyrist-7-enoyl-CoA + H+ + NADH(2-)  (mitochondrion)
   Genes: HGNC:4799 or HGNC:4800 or (HGNC:4801 and HGNC:4803)

112. RE2917
   3-oxomyrist-7-enoyl-CoA + coenzyme A(4-) ⇌ cis-laur-5-enoyl-CoA + acetyl-CoA(4-)  (mitochondrion)
   Genes: HGNC:4801 or HGNC:4803 or HGNC:83

113. RE2915
   trans,cis-dodeca-2,5-dienoyl-CoA + FADH2(2-) ⇌ cis-laur-5-enoyl-CoA + FAD  (mitochondrion)
   Genes: HGNC:89 or HGNC:88 or HGNC:92

114. RE3383
   3-oxo-10(R)-hydroxy-octadeca-6E,8E,12Z-trienoate + coenzyme A(4-) ⇌ 8(R)-hydroxy-hexadeca-4E,6E,10Z-trienoate + acetyl-CoA(4-)  (mitochondrion)
   Genes: HGNC:4801 or HGNC:4803 or HGNC:83

115. RE3384
   3-oxo-8(R)-hydroxy-hexadeca-6E,10Z-dienoate + coenzyme A(4-) ⇌ 6(R)-hydroxy-tetradeca-4E,8Z-dienoate + acetyl-CoA(4-)  (mitochondrion)
   Genes: HGNC:4801 or HGNC:4803 or HGNC:83

116. RE3388
   3-oxo-6(R)-hydroxy-tetradec-8-cis-enoate + coenzyme A(4-) ⇌ 4(R)-hydroxy-dodec-6Z-enoate + acetyl-CoA(4-)  (mitochondrion)
   Genes: HGNC:4801 or HGNC:4803 or HGNC:83

117. RE3394
   3-oxo-8(S)-hydroxy-hexadeca-6E,10Z-dienoate + coenzyme A(4-) ⇌ 6(S)-hydroxy-tetradeca-4E,8Z-dienoate + acetyl-CoA(4-)  (mitochondrion)
   Genes: HGNC:4801 or HGNC:4803 or HGNC:83

118. RE3396
   3-oxo-10(S)-hydroxy-octadeca-6E,8E,12Z-trienoate + coenzyme A(4-) ⇌ 8(S)-hydroxy-hexadeca-4E,6E-10Z-trienoate + acetyl-CoA(4-)  (mitochondrion)
   Genes: HGNC:4801 or HGNC:4803 or HGNC:83

119. RE3400
   3-oxo-6(S)-hydroxy-tetradec-8Z-enoate + coenzyme A(4-) ⇌ 4(S)-hydroxy-dodec-6Z-enoate + acetyl-CoA(4-)  (mitochondrion)
   Genes: HGNC:4801 or HGNC:4803 or HGNC:83

120. RE2910
   3(S)-3-hydroxydodecen-(5Z)-oyl-CoA + NAD(1-) ⇌ 3-oxolaur-cis-5-enoyl-CoA + H+ + NADH(2-)  (mitochondrion)
   Genes: HGNC:4799 or HGNC:4800 or (HGNC:4801 and HGNC:4803)